One subsystem of Lachnoclostridium_1 (cgj-tang/MAMBO_MCMC_run), a genome-scale metabolic model of an organism or community that the file does not name: 18 reactions and 19 genes.
The model file names no subsystems; reactions are grouped by the subsystem or pathway that their identifiers have in BiGG, VMH, KEGG or MetaCyc, so a group may be only a fragment of its pathway.

1. Phosphoenolpyruvate:D-erythrose-4-phosphate, EC 2.5.1.54, 4.1.2.15
   H2O + Phosphoenolpyruvate + D-Erythrose4-phosphate -> Phosphate + H+ + DAHP  (cytosol_0)
   Genes: (kb|g.1050.peg.1479) and (kb|g.1050.peg.1973) and unknown gene

2. 2-Dehydro-3-deoxy-D-arabino-heptonate 7-phosphate phosphate-lyase, EC 4.2.3.4
   DAHP -> Phosphate + H+ + 5-Dehydroquinate  (cytosol_0)
   Genes: kb|g.1050.peg.1063

3. 3-Dehydroquinate hydro-lyase, EC 4.2.1.10
   5-Dehydroquinate -> H2O + 3-Dehydroshikimate  (cytosol_0)
   Genes: kb|g.1050.peg.1375

4. Shikimate:NADP+ 5-oxidoreductase, EC 1.1.1.25, 1.1.1.282
   NADP + Shikimate <-> NADPH + H+ + 3-Dehydroshikimate  (cytosol_0)
   Genes: kb|g.1050.peg.1141

5. L-Aspartate:2-oxoglutarate aminotransferase, EC 2.6.1.57, 2.6.1.78
   Oxaloacetate + Pretyrosine <-> L-Aspartate + Prephenate  (cytosol_0)
   Genes: kb|g.1050.peg.2825

6. Prephenate hydro-lyase (decarboxylating), EC 4.2.1.51, 4.2.1.91
   H+ + Prephenate -> H2O + CO2 + Phenylpyruvate  (cytosol_0)
   Genes: kb|g.1050.peg.761

7. Prephenate:NADP+ oxidoreductase(decarboxylating), EC 1.3.1.13
   NADP + Prephenate -> NADPH + CO2 + p-hydroxyphenylpyruvate  (cytosol_0)
   Genes: kb|g.1050.peg.1227

8. Prephenate:NAD+ oxidoreductase(decarboxylating), EC 1.3.1.12
   NAD + Prephenate -> NADH + CO2 + p-hydroxyphenylpyruvate  (cytosol_0)
   Genes: kb|g.1050.peg.1227

9. ATP:shikimate 3-phosphotransferase, EC 2.7.1.71
   ATP + Shikimate <-> ADP + 3-phosphoshikimate  (cytosol_0)
   Genes: (kb|g.1050.peg.1350) or (kb|g.1050.peg.3101)

10. Phosphoenolpyruvate:3-phosphoshikimate, EC 2.5.1.19
   Phosphoenolpyruvate + 3-phosphoshikimate <-> Phosphate + H+ + 5-O--1-Carboxyvinyl-3-phosphoshikimate  (cytosol_0)
   Genes: kb|g.1050.peg.1116

11. 5-O-(1-Carboxyvinyl)-3-phosphoshikimate phosphate-lyase, EC 4.2.3.5
   5-O--1-Carboxyvinyl-3-phosphoshikimate -> Phosphate + H+ + Chorismate  (cytosol_0)
   Genes: kb|g.1050.peg.2861

12. Chorismate pyruvate-lyase (amino-accepting), EC 4.1.3.27
   NH3 + Chorismate -> H2O + Pyruvate + H+ + Anthranilate  (cytosol_0)
   Genes: (kb|g.1050.peg.3483) and (kb|g.1050.peg.3783)

13. N-(5-Phospho-D-ribosyl)anthranilate:pyrophosphate, EC 2.4.2.18
   Anthranilate + PRPP -> PPi + N-5-phosphoribosyl-anthranilate  (cytosol_0)
   Genes: kb|g.1050.peg.3021

14. N-(5-Phospho-beta-D-ribosyl)anthranilate ketol-isomerase, EC 5.3.1.24
   N-5-phosphoribosyl-anthranilate <-> 1-(2-carboxyphenylamino)-1-deoxyribulose 5-phosphate  (cytosol_0)
   Genes: kb|g.1050.peg.3124

15. 1-(2-Carboxyphenylamino)-1-deoxy-D-ribulose-5-phosphate, EC 4.1.1.48
   H+ + 1-(2-carboxyphenylamino)-1-deoxyribulose 5-phosphate -> H2O + CO2 + Indoleglycerol phosphate  (cytosol_0)
   Genes: kb|g.1050.peg.3585

16. (1S,2R)-1-C-(indol-3-yl)glycerol 3-phosphate, EC 4.1.2.8, 4.2.1.20
   Indoleglycerol phosphate <-> Glyceraldehyde3-phosphate + indol  (cytosol_0)
   Genes: (kb|g.1050.peg.3796) and (kb|g.1050.peg.3149)

17. L-Serine hydro-lyase (adding indoleglycerol-phosphate), EC 4.2.1.122, 4.2.1.20
   L-Serine + indol -> H2O + L-Tryptophan  (cytosol_0)
   Genes: (kb|g.1050.peg.3796) and (kb|g.1050.peg.3149)

18. Chorismate pyruvate-lyase (amino-accepting), EC 4.1.3.27
   L-Glutamine + Chorismate -> Pyruvate + L-Glutamate + H+ + Anthranilate  (cytosol_0)
   Genes: (kb|g.1050.peg.3483) and (kb|g.1050.peg.3783)

Genes: kb|g.1050.peg.1063, kb|g.1050.peg.1479, kb|g.1050.peg.1973, kb|g.1050.peg.3796, kb|g.1050.peg.3149, kb|g.1050.peg.3585, kb|g.1050.peg.1375, kb|g.1050.peg.2825, kb|g.1050.peg.761, kb|g.1050.peg.3483, kb|g.1050.peg.3783, kb|g.1050.peg.2861, kb|g.1050.peg.1116, kb|g.1050.peg.1227, kb|g.1050.peg.1350, kb|g.1050.peg.3101, kb|g.1050.peg.3124, kb|g.1050.peg.1141, kb|g.1050.peg.3021

Subsystem: Phenylalanine, tyrosine and tryptophan biosynthesis